A KEGG organism pathway
Organism: Bacillus sp. ABP14 (Prokaryotes > Bacteria > Bacilli > Bacillus)
Genes are placed on KEGG's reference pathway by orthology. The organism may not use every step.
Only part of this genome's gene assignments is listed here.

Reactions:
Acetyl-CoA <=> Malonyl-CoA. ATP + Acetyl-CoA + HCO3- <=> ADP + Orthophosphate + Malonyl-CoA (R00742, EC 6.4.1.2). Catalysed by acetyl-CoA carboxylase, biotin carboxylase subunit: BGI23_20185.
Succinate <=> Fumarate. Quinone + Succinate <=> Hydroquinone + Fumarate (R02164, EC 1.3.5.1). Catalysed by succinate dehydrogenase cytochrome b subunit: BGI23_21815.
Crotonoyl-CoA <=> (S)-3-Hydroxybutanoyl-CoA. (S)-3-Hydroxybutanoyl-CoA <=> Crotonoyl-CoA + H2O (R03026, EC 4.2.1.17). Catalysed by enoyl-CoA hydratase: BGI23_21845.
Acetoacetyl-CoA <=> Acetyl-CoA. 2 Acetyl-CoA <=> CoA + Acetoacetyl-CoA (R00238, EC 2.3.1.9). Catalysed by acetyl-CoA C-acetyltransferase: BGI23_19320.
Catechol <=> 2-Hydroxymuconate semialdehyde. Catechol + Oxygen <=> 2-Hydroxymuconate semialdehyde (R00816, EC 1.13.11.2). Catalysed by catechol 2,3-dioxygenase: BGI23_21050.
4-Methylcatechol <=> 2-Hydroxy-5-methyl-cis,cis-muconic semialdehyde. 4-Methylcatechol + Oxygen <=> 2-Hydroxy-5-methyl-cis,cis-muconic semialdehyde (R05295, EC 1.13.11.2). Catalysed by catechol 2,3-dioxygenase: BGI23_21050.
5-Oxopentanoate <=> Glutarate. 5-Oxopentanoate + NAD+ + H2O <=> Glutarate + NADH + H+ (R02401, EC 1.2.1.20). Catalysed by succinate-semialdehyde dehydrogenase / glutarate-semialdehyde dehydrogenase: gabD (BGI23_01880).
Glycine <=> L-Serine. 5,10-Methylenetetrahydrofolate + Glycine + H2O <=> Tetrahydrofolate + L-Serine (R00945, EC 2.1.2.1). Catalysed by glycine hydroxymethyltransferase: BGI23_25890.
2-Phospho-D-glycerate <=> Phosphoenolpyruvate. 2-Phospho-D-glycerate <=> Phosphoenolpyruvate + H2O (R00658, EC 4.2.1.11). Catalysed by enolase 1/2/3: BGI23_24860.
D-Glucono-1,5-lactone 6-phosphate <=> 6-Phospho-D-gluconate. D-Glucono-1,5-lactone 6-phosphate + H2O <=> 6-Phospho-D-gluconate (R02035, EC 3.1.1.31). Catalysed by 6-phosphogluconolactonase: BGI23_16165.
Acetate <=> Acetyl-CoA. ATP + Acetate + CoA <=> AMP + Diphosphate + Acetyl-CoA (R00235, EC 6.2.1.1). Catalysed by acetyl-CoA synthetase: BGI23_22465.
L-Aspartate <=> 4-Phospho-L-aspartate. ATP + L-Aspartate <=> ADP + 4-Phospho-L-aspartate (R00480, EC 2.7.2.4). Catalysed by aspartate kinase: BGI23_08960.
4-Phospho-L-aspartate <=> L-Aspartate 4-semialdehyde. L-Aspartate 4-semialdehyde + Orthophosphate + NADP+ <=> 4-Phospho-L-aspartate + NADPH + H+ (R02291, EC 1.2.1.11). Catalysed by aspartate-semialdehyde dehydrogenase: BGI23_11660.
3-Oxopropanoate <=> Acetyl-CoA. 3-Oxopropanoate + CoA + NAD+ <=> Acetyl-CoA + CO2 + NADH + H+ (R00705, EC 1.2.1.18, 1.2.1.27). Catalysed by malonate-semialdehyde dehydrogenase (acetylating) / methylmalonate-semialdehyde dehydrogenase: BGI23_11300.
3-Oxopropanoate <=> Acetyl-CoA. 3-Oxopropanoate + CoA + NADP+ <=> Acetyl-CoA + CO2 + NADPH + H+ (R00706, EC 1.2.1.18). Catalysed by malonate-semialdehyde dehydrogenase (acetylating) / methylmalonate-semialdehyde dehydrogenase: BGI23_11300.
2-Methylcitrate <=> (Z)-But-2-ene-1,2,3-tricarboxylate. 2-Methylcitrate <=> (Z)-But-2-ene-1,2,3-tricarboxylate + H2O (R04424, EC 4.2.1.79). Catalysed by 2-methylcitrate dehydratase: BGI23_11280.
Acetaldehyde <=> Acetate. Acetaldehyde + NAD+ + H2O <=> Acetate + NADH + H+ (R00710, EC 1.2.1.3). Catalysed by aldehyde dehydrogenase (NAD+): BGI23_06535.
(S)-Malate <=> Glyoxylate. (S)-Malate + CoA <=> Acetyl-CoA + H2O + Glyoxylate (R00472, EC 2.3.3.9). Catalysed by malate synthase: BGI23_05720.
Succinate semialdehyde <=> Succinate. Succinate semialdehyde + NAD+ + H2O <=> Succinate + NADH + H+ (R00713, EC 1.2.1.16). Catalysed by succinate-semialdehyde dehydrogenase / glutarate-semialdehyde dehydrogenase: gabD.
Succinate semialdehyde <=> Succinate. Succinate semialdehyde + NADP+ + H2O <=> Succinate + NADPH + H+ (R00714, EC 1.2.1.16, 1.2.1.79). Catalysed by succinate-semialdehyde dehydrogenase / glutarate-semialdehyde dehydrogenase: gabD.
D-Lysine <=> 6-Amino-2-oxohexanoate. D-Lysine + 2-Oxo acid <=> 6-Amino-2-oxohexanoate + D-Amino acid (R02851, EC 2.6.1.21). Catalysed by D-alanine transaminase: BGI23_10885.
L-Serine <=> 5,10-Methylenetetrahydromethanopterin. L-Serine + 5,6,7,8-Tetrahydromethanopterin <=> 5,10-Methylenetetrahydromethanopterin + Glycine + H2O (R09099, EC 2.1.2.1). Catalysed by glycine hydroxymethyltransferase: BGI23_25890.
2,3-Dihydroxytoluene <=> 2-Hydroxy-6-keto-2,4-heptadienoate. 2,3-Dihydroxytoluene + Oxygen <=> 2-Hydroxy-6-keto-2,4-heptadienoate (R04089, EC 1.13.11.2). Catalysed by catechol 2,3-dioxygenase: BGI23_21050.
Acrylic acid <=> Acrylamide. Acrylic acid + Ammonia <=> Acrylamide + H2O (R05551, EC 3.5.1.4). Catalysed by amidase: BGI23_10105.
D-Glucose 1-phosphate <=> UDP-glucose. UTP + D-Glucose 1-phosphate <=> Diphosphate + UDP-glucose (R00289, EC 2.7.7.9). Catalysed by UTP--glucose-1-phosphate uridylyltransferase: BGI23_23910.
Ethanol <=> Acetaldehyde. Ethanol + NAD+ <=> Acetaldehyde + NADH + H+ (R00754, EC 1.1.1.1). Catalysed by alcohol dehydrogenase, propanol-preferring: BGI23_10930.
(S)-Lactate <=> Pyruvate. (S)-Lactate + NAD+ <=> Pyruvate + NADH + H+ (R00703, EC 1.1.1.27). Catalysed by L-lactate dehydrogenase: BGI23_09455, BGI23_24280.
meso-2,6-Diaminoheptanedioate <=> L-Lysine. meso-2,6-Diaminoheptanedioate <=> L-Lysine + CO2 (R00451, EC 4.1.1.20). Catalysed by diaminopimelate decarboxylase: BGI23_07210.
3-Sulfocatechol <=> 2-Hydroxymuconate. 3-Sulfocatechol + Oxygen + H2O <=> 2-Hydroxymuconate + Sulfite (R07795, EC 1.13.11.2). Catalysed by catechol 2,3-dioxygenase: BGI23_21050.
Chloroacetaldehyde <=> Chloroacetic acid. Chloroacetaldehyde + NAD+ + H2O <=> Chloroacetic acid + NADH + H+ (R05286, EC 1.2.1.3). Catalysed by aldehyde dehydrogenase (NAD+): BGI23_06535.
Chloroacetic acid <=> Glycolate. Chloroacetic acid + H2O <=> Glycolate + Hydrochloric acid (R05287, EC 3.8.1.2). Catalysed by 2-haloacid dehalogenase: BGI23_15980.
trans-3-Chloro-2-propene-1-ol <=> trans-3-Chloroallyl aldehyde. trans-3-Chloro-2-propene-1-ol + NAD+ <=> trans-3-Chloroallyl aldehyde + NADH + H+ (R05233, EC 1.1.1.1). Catalysed by alcohol dehydrogenase, propanol-preferring: BGI23_10930.
trans-3-Chloroallyl aldehyde <=> trans-3-Chloroacrylic acid. trans-3-Chloroallyl aldehyde + H2O <=> trans-3-Chloroacrylic acid + 2 H+ (R05237, EC 1.2.1.3). Catalysed by aldehyde dehydrogenase (NAD+): BGI23_06535.
cis-3-Chloro-2-propene-1-ol <=> cis-3-Chloroallyl aldehyde. cis-3-Chloro-2-propene-1-ol + NAD+ <=> cis-3-Chloroallyl aldehyde + NADH + H+ (R05234, EC 1.1.1.1). Catalysed by alcohol dehydrogenase, propanol-preferring: BGI23_10930.
cis-3-Chloroallyl aldehyde <=> cis-3-Chloroacrylic acid. cis-3-Chloroallyl aldehyde + H2O <=> cis-3-Chloroacrylic acid + 2 H+ (R05238, EC 1.2.1.3). Catalysed by aldehyde dehydrogenase (NAD+): BGI23_06535.
3-Vinylcatechol <=> 2-Hydroxy-6-oxoocta-2,4,7-trienoate. 3-Vinylcatechol + Oxygen <=> 2-Hydroxy-6-oxoocta-2,4,7-trienoate (R05404, EC 1.13.11.2). Catalysed by catechol 2,3-dioxygenase: BGI23_21050.
4-Chlorocatechol <=> 5-Chloro-2-hydroxymuconic semialdehyde. 4-Chlorocatechol + Oxygen <=> 5-Chloro-2-hydroxymuconic semialdehyde (R05406, EC 1.13.11.2). Catalysed by catechol 2,3-dioxygenase: BGI23_21050.
1-Hydroxymethylnaphthalene <=> 1-Naphthaldehyde. 1-Hydroxymethylnaphthalene + NAD+ <=> 1-Naphthaldehyde + NADH + H+ (R06917, EC 1.1.1.1). Catalysed by alcohol dehydrogenase, propanol-preferring: BGI23_10930.
(2-Naphthyl)methanol <=> 2-Naphthaldehyde. (2-Naphthyl)methanol + NAD+ <=> 2-Naphthaldehyde + NADH + H+ (R06927, EC 1.1.1.1). Catalysed by alcohol dehydrogenase, propanol-preferring: BGI23_10930.
2-Phenylacetamide <=> Phenylacetic acid. 2-Phenylacetamide + H2O <=> Phenylacetic acid + Ammonia (R02540, EC 3.5.1.4). Catalysed by amidase: BGI23_10105.
Benzamide <=> Benzoate. Benzamide + H2O <=> Benzoate + Ammonia (R05590, EC 3.5.1.4). Catalysed by amidase: BGI23_10105.

Name of this pathway: Microbial metabolism in diverse environments - Bacillus sp. ABP14
KEGG pathway baap01120
Class: Pathway map

Modules complete in this genome:
Methylcitrate cycle (M00982)
